One subsystem of S58_minglc_871_04-11-2021 (andreas-wagner-uzh/community-assembly-2022), a genome-scale metabolic model of an organism or community that the file does not name: 4 reactions.
The model file names no subsystems; reactions are grouped by the subsystem or pathway that their identifiers have in BiGG, VMH, KEGG or MetaCyc, so a group may be only a fragment of its pathway.

1. L-Ornithine racemase
   Ornithine ⇌ D-Ornithine  (cytosol)

2. D-Ornithine:oxygen oxidoreductase (deaminating)
   H2O + O2 + D-Ornithine → NH3 + H2O2 + 2-Oxo-5-aminovalerate  (cytosol)

3. D-Ornithine 4,5-aminomutase
   D-Ornithine ⇌ 2,4-Diaminopentanoate  (cytosol)

4. D-threo-2,4-diaminopentanoate:NADP+ oxidoreductase(phosphorylating)
   H2O + NADP + 2,4-Diaminopentanoate ⇌ NADPH + NH3 + H+ + 2-Amino-4-oxopentanoate  (cytosol)

Subsystem: D-Arginine and D-ornithine metabolism